A KEGG organism pathway
Organism: Methanocaldococcus lauensis SG1 (Prokaryotes > Archaea > Methanobacteriota > Methanocaldococcus)
Genes are placed on KEGG's reference pathway by orthology. The organism may not use every step.

[Reactions]
- 3-Oxohexanoyl-CoA <=> Butanoyl-CoA + Acetyl-CoA. Acetyl-CoA + Butanoyl-CoA <=> CoA + 3-Oxohexanoyl-CoA (R01177, EC 2.3.1.9). Catalysed by acetyl-CoA C-acetyltransferase: MLASG1_1053.
- Acetoacetyl-CoA <=> Acetyl-CoA. 2 Acetyl-CoA <=> CoA + Acetoacetyl-CoA (R00238, EC 2.3.1.9). Catalysed by acetyl-CoA C-acetyltransferase: MLASG1_1053.

The pathway described above: Fatty acid metabolism - Methanocaldococcus lauensis SG1
KEGG pathway mesa01212
Class: Pathway map
